2702.458 (emmamglass/bacterialvaginosis_interactions): Exchange and demand reactions
Organism: Gardnerella vaginalis
111 reactions.

Boundary reactions, extracellular, both ways: 5-Methyltetrahydrofolate; L-Prolinylglycine; Acetyl-ACP; 3-Methyl-2-oxobutanoate; Celloheptaose; L-met-L-ala; fructoselysine; Malonyl-CoA; L-ala-L-leu; Catechol; Farnesyldiphosphate; Quinolinate; 3MOP; Selenocysteine; FADH2; Dethiobiotin; Co3+; Na+; Selenite; Tetradecenoyl-CoA; Cl-; hexadecanoyl-acp; Sphinganine 1-phosphate; L-ala-L-his; Ca2+; Mn2+; Ala-Ala; Oxaloacetate; UDP-N-acetylglucosamine; L-ala-L-gln; Farnesylfarnesylgeraniol; dAMP; Supraene; TPP; tetracosanoate; Mg; L-alanine-D-glutamate-meso-2,6-diaminoheptanedioate-D-alanine; Tetrathionate; fe3; K+; Citrate; methymenaquinol 7; H+; Sulfite; H2O; L-Alanine; L-Arginine; L-Asparagine; L-Aspartate; L-Cysteine; L-Glutamine; L-Glutamate; Glycine; L-Histidine; L-Isoleucine; L-Leucine; L-Lysine; L-Methionine; L-Phenylalanine; L-Proline; L-Serine; L-Threonine; L-Tryptophan; L-Tyrosine; L-Valine; D-Glucose; Co2+; Fe2+; 4MOP; Cellotetraose; Putrescine; Succinate; PACT; Niacin; LL-2,6-Diaminopimelate; Citrulline; Prephenate; 4-Hydroxybutanoate; 2-Hydroxybutyrate; 5-10-Methylenetetrahydrofolate; Galactose; Dephospho-CoA; Sarcosine; Nitrite; Dihydropteroate; N-Acetyl-D-glucosamine1-phosphate; N-Acetylputrescine; NH3; Phosphopantetheine; Pantoate; FAD; 2-Dehydropantoate; L-Malate; O2; Sulfate; Selenate; 6-hydroxymethyl dihydropterin; N2.
Boundary reactions, cytosol, leaves the system: Biomass.
Boundary reactions, extracellular, leaves the system: 2-Oxoglutarate; Phosphate; Fumarate; 1,3-Bisphospho-D-glycerate; UDPglucuronate; Uracil; Cysteamine; Formate; UMP; UTP; Dihydroneopterin; UDP-galactose.